D-Arginine and D-ornithine metabolism in Pelagibacter sp. (strain IMCC9063)
Subsystem of Path2Models BMID000000140211, a genome-scale metabolic model of Pelagibacter sp. (strain IMCC9063). It holds 3 reactions and 1 gene.
The model assigns no subsystems; reactions are grouped by the KEGG pathway of their KEGG reaction, so a group may be only a fragment of its pathway. Arrows are two-way because the pipeline did not curate directions.

reaction | equation | compartment | EC | gene rule | PMID
MNXR15203_i: D-Arginine:2-oxoglutarate aminotransferase | D-argininium(1+) + a 2-oxocarboxylate <-> 5-guanidino-2-oxopentanoate + a D-amino acid | intracellular | 2.6.1.21 | SAR11G3_00258 | -
MNXR15056_i: D-Ornithine:2-oxoglutarate aminotransferase | D-ornithinium(1+) + a 2-oxocarboxylate <-> 5-amino-2-oxopentanoic acid zwitterion + a D-amino acid | intracellular | 2.6.1.21 | SAR11G3_00258 | -
MNXR1771_i: D-Ornithine:oxygen oxidoreductase (deaminating) | NH4(+) + 5-amino-2-oxopentanoic acid zwitterion + hydrogen peroxide <-> D-ornithinium(1+) + H2O + dioxygen | intracellular | 1.4.3.3 | SAR11G3_00258 | -